CHCC6086 (Chrats-Melkonian/mi_cheese): Exchange and demand reactions
Organism: an organism or community that the file does not name
158 reactions.

Boundary reactions, extracellular space, both ways: (S)-Propane-1,2-diol; D-Glucose; H2O; H+; 2 Hydroxymethyl phenol; 2-Phosphoglycolate; L-Leucine; L-Alanine; Chloride; 5-Dehydro-D-gluconate; Dextrin; L-Arabinose; L Arabinitol; 4-Aminobutanoate; Acetaldehyde; N-Acetyl-D-glucosamine; Choline; N-Acetyl-D-mannosamine; Phosphate; Riboflavin; R Acetoin; Ammonium; Adenine; L-Malate; D-Alanyl-D-alanine; D-Alanine; L-Glutamine; Glycine; L-Serine; L-Threonine; L-Arginine; Cys-Gly; Maltose; Maltotriose; Starch n=1200 repeat units (300 repeat units amylose, 900 repeat units amylopectin, corresponds to potatoe starch); Amylose (n=300 repeat units, alpha-1,4-glc); N-Acetyl-D-glucosamine(anhydrous)N-Acetylmuramic acid; D Arabinose; Fe3+; Arbutin; L-Lysine; Ornithine; L-Aspartate; L-Phenylalanine; Potassium; L-Proline; Beta-Alanine; Cellobiose; Methanol; Alpha Methyl D glucoside; Beta Methylglucoside; R R 2 3 Butanediol; Butanesulfonate; Benzoate; Calcium; Magnesium; Mn2+; Co2+; Zinc; Formate; CO2; L-Carnitine; Cytosine; Cu2+; Cu+; O2; L-Glutamate; Diacetyl; Deoxyribose; D-Serine; D-Galacturonate; Fe2+; Enterochelin; Fe-enterobactin; D-Fructose; Fumarate; Sn-Glycero-3-phosphoethanolamine; L-Galactonate; D-Glucosamine; Reduced glutathione; D-Gluconate; D Gluconate; Glycerol 3-phosphate; D-Glyceraldehyde; Glycine betaine; Glycolate; Glycogen (n=1500 repeat units) (glc alpha 1,4/6 glc); Glycerol; Oxidized glutathione; Hydrogen peroxide; Guanine; Hydrogen sulfide; L-Histidine; 4-Hydroxyphenylacetate; Hydroquinone; Hypoxanthine; Hexanoate (n-C6:0); Indole 3 acetaldehyde; L-Isoleucine; Lactose; Maltoheptaose; D-Mannose 1-phosphate; D-Mannose; Two linked disacharide pentapeptide murein units (uncrosslinked, middle of chain); Two disacharide linked murein units, pentapeptide crosslinked tetrapeptide (A2pm->D-ala) (middle of chain); Two disacharide linked murein units, pentapeptide corsslinked tripeptide (A2pm->A2pm) (middle of chain); Three linked disacharide pentapeptide murein units (uncrosslinked, middle of chain); Three disacharide linked murein units (pentapeptide crosslinked tetrapeptide (A2pm->D-ala) tetrapeptide corsslinked tetrapeptide (A2pm->D-ala)) (middle of chain); Two disacharide linked murein units, tetrapeptide corsslinked tetrapeptide (A2pm->D-ala) (middle of chain); Three disacharide linked murein units (tetrapeptide crosslinked tetrapeptide (A2pm->D-ala) & tetrapeptide corsslinked tetrapeptide (A2pm->D-ala)) (middle of chain); Two linked disacharide pentapeptide and tetrapeptide murein units (uncrosslinked, middle of chain); Two linked disacharide tetrapeptide murein units (uncrosslinked, middle of chain); Two linked disacharide tetrapeptide and tripeptide murein units (uncrosslinked, middle of chain); Two linked disacharide pentapeptide and tripeptide murein units (uncrosslinked, middle of chain); Melibiose; L-Methionine; L Methionine S oxide; L methionine R oxide; D-Mannitol; Molybdate; Undecaprenyl-diphospho-N-acetylmuramoyl-(N-acetylglucosamine)-L-ala-D-glu-meso-2,6-diaminopimeloyl-D-ala-D-ala; Undecaprenyl diphosphate; Methanesulfonate; NMN; Nitrite; Nitrate; Phosphoenolpyruvate; Putrescine; Pyruvate; Sulfate; Urate; L-Tryptophan; L-Tyrosine; L-Valine; Spermidine; Urea; D-Ribose; Salmochelin-S4-Fe-III; Salmochelin-S4; Salicin; D-Sorbitol; Sulfite; Sulfur; Sucrose; Thiamin; Trehalose; Thiosulfate; Undecaprenyl phosphate; Uracil; Xanthine.
Boundary reactions, extracellular space, both ways: Xylan (4 backbone units, 1 glcur side chain); D-Xylose.
Boundary reactions, cytosol, leaves the system: 4-Hydroxy-benzyl alcohol; 5'-deoxyribose; Lipoate (protein bound); Molybdate; (2R,4S)-2-methyl-2,3,3,4-tetrahydroxytetrahydrofuran.
Boundary reactions, extracellular space, leaves the system: Succinate.